MAGs_co_1157 (ParkinsonLab/ChickenGIT_modeling): adenosine nucleotides degradation II
Organism: an organism or community that the file does not name
3 reactions and 1 gene.

1. Deoxyguanosine:orthophosphate ribosyltransferase, EC 2.4.2.2, 2.4.2.4
   Phosphate + Deoxyguanosine ⇌ deoxyribose-1-phosphate + Guanine  (cytosol)
   Genes: MAGs_co_1157_fna11_34137_35429

2. deoxyuridine:orthophosphate 2-deoxy-D-ribosyltransferase, EC 2.4.2.2, 2.4.2.4
   Phosphate + Deoxyuridine ⇌ Uracil + deoxyribose-1-phosphate  (cytosol)
   Genes: MAGs_co_1157_fna11_34137_35429

3. Deoxyinosine:orthophosphate ribosyltransferase, EC 2.4.2.2, 2.4.2.4
   Phosphate + Deoxyinosine ⇌ HYXN + deoxyribose-1-phosphate  (cytosol)
   Genes: MAGs_co_1157_fna11_34137_35429